Path2Models BMID000000142273: Thiamine metabolism
Organism: Escherichia coli (strain ATCC 9637 / CCM 2024 / DSM 1116 / NCIMB 8666 / NRRL B-766 / W)
13 reactions and 17 genes.
The model assigns no subsystems; reactions are grouped by the KEGG pathway of their KEGG reaction, so a group may be only a fragment of its pathway. Arrows are two-way because the pipeline did not curate directions.

1. L-cysteine:[ThiI] sulfurtransferase (MNXR48815_i), EC 2.8.1.7
   L-cysteine zwitterion + [Enzyme]-cysteine <=> L-alanine zwitterion + [Enzyme]-S-sulfanylcysteine  (intracellular)
   Genes: ECW_m1847 or ECW_m2756

2. R07461 (MNXR17315_i)
   [Enzyme]-S-sulfanylcysteine + C15813 <=> C15814  (intracellular)
   Genes: ECW_m0492

3. ATP:4-methyl-5-(2-hydroxyethyl)-thiazole 2-phosphotransferase (MNXR2946_i), EC 2.7.1.50
   H(+) + ADP + 4-methyl-5-(2-phosphonatooxyethyl)thiazole(2-) <=> ATP + 5-(2-hydroxyethyl)-4-methylthiazole  (intracellular)
   Genes: ECW_m2305 or MetaCyc_GJE5_2302_MONOMER

4. ATP:4-amino-2-methyl-5-phosphomethylpyrimidine phosphotransferase (MNXR55840_i), EC 2.7.4.7
   2-Methyl-4-amino-5-hydroxymethylpyrimidine diphosphate + ADP <=> ATP + 4-amino-2-methyl-5-phosphonatomethylpyrimidine(2-)  (intracellular)
   Genes: ECW_m2304

5. ATP:4-amino-5-hydroxymethyl-2-methylpyrimidine 5-phosphotransferase (MNXR2985_i), EC 2.7.1.49
   H(+) + ADP + 4-amino-2-methyl-5-phosphonatomethylpyrimidine(2-) <=> ATP + 4-amino-5-hydroxymethyl-2-methylpyrimidine  (intracellular)
   Genes: ECW_m2304 or MetaCyc_GJE5_2301_MONOMER

6. R03472 (MNXR15334_i)
   4-amino-5-hydroxymethyl-2-methylpyrimidine <=> 5-amino-1-(5-phosphonato-D-ribosyl)imidazol-3-ium  (intracellular)
   Genes: ECW_m4352

7. 2-methyl-4-amino-5-hydroxymethylpyrimidine-diphosphate:4-methyl-5-(2-phosphoethyl)-thiazole 2-methyl-4-aminopyridine-5-methenyltransferase (MNXR55960_i), EC 2.5.1.3
   H(+) + 2-Methyl-4-amino-5-hydroxymethylpyrimidine diphosphate + 4-methyl-5-(2-phosphonatooxyethyl)thiazole(2-) <=> diphosphate(3-) + thiamine(1+) monophosphate(2-)  (intracellular)
   Genes: ECW_m4351 or MetaCyc_GJE5_4340_MONOMER

8. ATP:[ThiS] adenylyltransferase (MNXR17314_i), EC 2.7.7.73
   diphosphate(3-) + C15813 <=> C15810 + ATP  (intracellular)
   Genes: ECW_m4350

9. ATP:thiamin-phosphate phosphotransferase (MNXR55959_i), EC 2.7.4.16
   ATP + thiamine(1+) monophosphate(2-) <=> ADP + Thiamine diphosphate  (intracellular)
   Genes: ECW_m0486 or MetaCyc_GJE5_485_MONOMER

10. Thiamin diphosphate phosphohydrolase (MNXR55934_i), EC 3.6.1.15
   H2O + Thiamine diphosphate <=> H(+) + thiamine(1+) monophosphate(2-) + phosphate  (intracellular)
   Genes: ECW_m0486 or MetaCyc_GJE5_1239_MONOMER

11. ATP:thiamine phosphotransferase (MNXR59332_i), EC 2.7.1.89
   H(+) + thiamine(1+) monophosphate(2-) + ADP <=> ATP + Thiamine  (intracellular)
   Genes: ECW_m1214

12. thiamin monophosphate phosphohydrolase (MNXR59333_i), EC 3.1.3.-
   H2O + thiamine(1+) monophosphate(2-) <=> phosphate + Thiamine  (intracellular)
   Genes: ECW_m1214

13. 1-Deoxy-D-xylulose-5-phosphate pyruvate-lyase (carboxylating) (MNXR1819_i), EC 2.2.1.7
   H(+) + pyruvate + D-glyceraldehyde 3-phosphate <=> CO(2) + 1-deoxy-D-xylulose 5-phosphate(2-)  (intracellular)
   Genes: ECW_m0489 or MetaCyc_GJE5_488_MONOMER

Genes: ECW_m0486, MetaCyc_GJE5_485_MONOMER, ECW_m1214, ECW_m0492, ECW_m1847, ECW_m2756, ECW_m4350, ECW_m4352, ECW_m2305, MetaCyc_GJE5_2302_MONOMER, ECW_m2304, MetaCyc_GJE5_2301_MONOMER, ECW_m4351, MetaCyc_GJE5_4340_MONOMER, ECW_m0489, MetaCyc_GJE5_488_MONOMER, MetaCyc_GJE5_1239_MONOMER